One subsystem of AGORA2 Cutibacterium acnes HL005PA2, a genome-scale metabolic model of Cutibacterium acnes HL005PA2, version 2.01: 17 reactions and 24 genes.

- ATP + NAD+ => ADP + H+ + NADP+ in the cytosol. NAD Kinase (EC 2.7.1.23), encoded by WP_002519392.1 or HMPREF9595_RS01235.
- dTTP + NAD+ => dTDP + H+ + NADP+ in the cytosol. NAD kinase (dTTP) (EC 2.7.1.23), encoded by WP_002519392.1 or HMPREF9595_RS01235.
- H2O + NADP+ => NAD+ + phosphate in the cytosol. NADP phosphatase (EC 3.1.3.-, 3.1.3.1, 3.1.3.2), encoded by WP_032497236.1.
- ATP + H+ + NMN => NAD+ + Diphosphate in the cytosol. nicotinamide-nucleotide adenylyltransferase (EC 2.7.7.1, 2.7.7.18), encoded by (WP_002516532.1 or HMPREF9595_RS10975) or HMPREF9595_RS07665.
- ADP + H+ + NMN => ATP + N-Ribosylnicotinamide in the cytosol. NMN phosphatase (EC 3.1.3.2), encoded by HMPREF9595_RS02915.
- phosphate + N-Ribosylnicotinamide <=> H+ + Nicotinamide + alpha-D-Ribose 1-phosphate in the cytosol. Purine-Nucleoside Phosphorylase (EC 2.4.2.-, 2.4.2.1), encoded by HMPREF9595_RS00500 or WP_002519602.1.
- H2O + Nicotinamide => Nicotinate + Ammonium in the cytosol. nicotinamidase (EC 3.5.1.19), encoded by WP_002515543.1 or HMPREF9595_RS08370.
- H+ + Nicotinate + 5-Phospho-alpha-D-ribose 1-diphosphate => Nicotinate D-ribonucleotide + Diphosphate in the cytosol. NAPRTase (EC 2.4.2.11), encoded by HMPREF9595_RS11045 or WP_002516151.1.
- ATP + H+ + Nicotinate D-ribonucleotide => Deamino-NAD+ + Diphosphate in the cytosol. Nicotinate-Nucleotide Adenylyltransferase (EC 2.7.7.1, 2.7.7.18), encoded by 765097.3.741_4.peg.
- ATP + Deamino-NAD+ + Ammonium => AMP + H+ + NAD+ + Diphosphate in the cytosol. NAD synthase (nh3) (EC 6.3.1.5, 6.3.5.1), encoded by 765097.3.2321.peg.
- ATP + Deamino-NAD+ + L-glutamine + H2O => AMP + L-glutamate + H+ + NAD+ + Diphosphate in the cytosol. NAD Synthase (Glutamine-Hydrolysing) (EC 6.3.5.1), encoded by HMPREF9595_RS00465.
- 5,6-Dimethylbenzimidazole + Nicotinate D-ribonucleotide => N1-(5-Phospho-alpha-D-ribosyl)-5,6-dimethylbenzimidazole + H+ + Nicotinate in the cytosol. Nicotinate-nucleotide dimethylbenzimidazole phosphoribosyltransferase (EC 2.4.2.21), encoded by WP_002545198.1 or HMPREF9595_RS08165 or HMPREF9595_RS06500.
- H+ + Nicotinate + alpha-D-Ribose 1-phosphate <=> Nicotinate D-ribonucleoside + phosphate in the cytosol. nucleotide phosphatase (EC 2.4.2.1), encoded by HMPREF9595_RS00500 or WP_002519602.1.
- H2O + Nicotinate D-ribonucleotide => Nicotinate D-ribonucleoside + phosphate in the cytosol. Nicotinate D-Ribonucleotide Phosphohydrolase (EC 3.1.3.-, 3.1.3.5), encoded by HMPREF9595_RS10270 or HMPREF9595_RS10275.
- H2O + NMN <=> Ammonium + Nicotinate D-ribonucleotide in the cytosol. Nicotinamide-D-Ribonucleotide Amidohydrolase (EC 3.5.1.42), encoded by WP_002517003.1.
- NAD+ + NADPH <=> NADH + NADP+ in the cytosol. NAD(P) transhydrogenase (B-specific) (EC 1.6.1.1), encoded by HMPREF9595_RS03655 or HMPREF9595_RS03660.
- 2 H+ [extracellular space] + NADH [cytosol] + NADP+ [cytosol] => 2 H+ [cytosol] + NAD+ [cytosol] + NADPH [cytosol]. NAD(P) transhydrogenase (EC 1.6.1.1), encoded by HMPREF9595_RS03660 and HMPREF9595_RS03655.

Subsystem: NAD metabolism